Valine, leucine and isoleucine degradation - Listeria monocytogenes SLCC7179 (serotype 3a)
KEGG pathway lmos00280
Organism: Listeria monocytogenes SLCC7179 (serotype 3a) (Prokaryotes > Bacteria > Bacilli > Listeria)
Genes are placed on KEGG's reference pathway by orthology. The organism may not use every step.
Class: Metabolism > Amino acid metabolism

## Reactions
  L-Leucine <=> 4-Methyl-2-oxopentanoate. L-Leucine + 2-Oxoglutarate <=> 4-Methyl-2-oxopentanoate + L-Glutamate (R01090, EC 2.6.1.42). Catalysed by branched-chain amino acid aminotransferase: ilvE (LMOSLCC7179_0959).
  4-Methyl-2-oxopentanoate + Thiamin diphosphate => 3-Methyl-1-hydroxybutyl-ThPP. 4-Methyl-2-oxopentanoate + Thiamin diphosphate <=> 3-Methyl-1-hydroxybutyl-ThPP + CO2 (R07601, EC 1.2.4.4). Catalysed by 2-oxoisovalerate dehydrogenase E1 component subunit alpha: bfmBAA (LMOSLCC7179_1342); 2-oxoisovalerate dehydrogenase E1 component subunit beta: bfmBAB (LMOSLCC7179_1343).
  3-Methyl-1-hydroxybutyl-ThPP + Enzyme N6-(lipoyl)lysine <=> [Dihydrolipoyllysine-residue (2-methylpropanoyl)transferase] S-(3-methylbutanoyl)dihydrolipoyllysine + Thiamin diphosphate (R07602, EC 1.2.4.4). Catalysed by 2-oxoisovalerate dehydrogenase E1 component subunit alpha: bfmBAA; 2-oxoisovalerate dehydrogenase E1 component subunit beta: bfmBAB.
  [Dihydrolipoyllysine-residue (2-methylpropanoyl)transferase] S-(3-methylbutanoyl)dihydrolipoyllysine => 3-Methylbutanoyl-CoA + Enzyme N6-(dihydrolipoyl)lysine. 3-Methylbutanoyl-CoA + Enzyme N6-(dihydrolipoyl)lysine <=> CoA + [Dihydrolipoyllysine-residue (2-methylpropanoyl)transferase] S-(3-methylbutanoyl)dihydrolipoyllysine (R04097, EC 2.3.1.168). Catalysed by 2-oxoisovalerate dehydrogenase E2 component (dihydrolipoyl transacylase): bfmBB (LMOSLCC7179_1344).
  Enzyme N6-(dihydrolipoyl)lysine => Enzyme N6-(lipoyl)lysine. Enzyme N6-(dihydrolipoyl)lysine + NAD+ <=> Enzyme N6-(lipoyl)lysine + NADH + H+ (R07618, EC 1.8.1.4). Catalysed by dihydrolipoyl dehydrogenase: pdhD (LMOSLCC7179_1036), LMOSLCC7179_1341.
  3-Methyl-2-oxobutanoic acid + Thiamin diphosphate => 2-Methyl-1-hydroxypropyl-ThPP. 3-Methyl-2-oxobutanoic acid + Thiamin diphosphate <=> 2-Methyl-1-hydroxypropyl-ThPP + CO2 (R07599, EC 1.2.4.4). Catalysed by 2-oxoisovalerate dehydrogenase E1 component subunit alpha: bfmBAA; 2-oxoisovalerate dehydrogenase E1 component subunit beta: bfmBAB.
  2-Methyl-1-hydroxypropyl-ThPP + Enzyme N6-(lipoyl)lysine <=> [Dihydrolipoyllysine-residue (2-methylpropanoyl)transferase] S-(2-methylpropanoyl)dihydrolipoyllysine + Thiamin diphosphate (R07600, EC 1.2.4.4). Catalysed by 2-oxoisovalerate dehydrogenase E1 component subunit alpha: bfmBAA; 2-oxoisovalerate dehydrogenase E1 component subunit beta: bfmBAB.
  (S)-3-Methyl-2-oxopentanoic acid + Thiamin diphosphate => 2-Methyl-1-hydroxybutyl-ThPP. (S)-3-Methyl-2-oxopentanoic acid + Thiamin diphosphate <=> 2-Methyl-1-hydroxybutyl-ThPP + CO2 (R07603, EC 1.2.4.4). Catalysed by 2-oxoisovalerate dehydrogenase E1 component subunit alpha: bfmBAA; 2-oxoisovalerate dehydrogenase E1 component subunit beta: bfmBAB.
  Enzyme N6-(lipoyl)lysine + 2-Methyl-1-hydroxybutyl-ThPP => [Dihydrolipoyllysine-residue (2-methylpropanoyl)transferase] S-(2-methylbutanoyl)dihydrolipoyllysine + Thiamin diphosphate. 2-Methyl-1-hydroxybutyl-ThPP + Enzyme N6-(lipoyl)lysine <=> [Dihydrolipoyllysine-residue (2-methylpropanoyl)transferase] S-(2-methylbutanoyl)dihydrolipoyllysine + Thiamin diphosphate (R07604, EC 1.2.4.4). Catalysed by 2-oxoisovalerate dehydrogenase E1 component subunit alpha: bfmBAA; 2-oxoisovalerate dehydrogenase E1 component subunit beta: bfmBAB.
  [Dihydrolipoyllysine-residue (2-methylpropanoyl)transferase] S-(2-methylbutanoyl)dihydrolipoyllysine => (S)-2-Methylbutanoyl-CoA + Enzyme N6-(dihydrolipoyl)lysine. (S)-2-Methylbutanoyl-CoA + Enzyme N6-(dihydrolipoyl)lysine <=> CoA + [Dihydrolipoyllysine-residue (2-methylpropanoyl)transferase] S-(2-methylbutanoyl)dihydrolipoyllysine (R03174, EC 2.3.1.168). Catalysed by 2-oxoisovalerate dehydrogenase E2 component (dihydrolipoyl transacylase): bfmBB.
  Acetyl-CoA <=> Acetoacetyl-CoA. 2 Acetyl-CoA <=> CoA + Acetoacetyl-CoA (R00238, EC 2.3.1.9). Catalysed by acetyl-CoA C-acetyltransferase: LMOSLCC7179_1386.
  Acetyl-CoA + Acetoacetyl-CoA => (S)-3-Hydroxy-3-methylglutaryl-CoA. (S)-3-Hydroxy-3-methylglutaryl-CoA + CoA <=> Acetyl-CoA + H2O + Acetoacetyl-CoA (R01978, EC 2.3.3.10). Catalysed by hydroxymethylglutaryl-CoA synthase: mvaS (LMOSLCC7179_1387).
  [Dihydrolipoyllysine-residue (2-methylpropanoyl)transferase] S-(2-methylpropanoyl)dihydrolipoyllysine => 2-Methylpropanoyl-CoA + Enzyme N6-(dihydrolipoyl)lysine. 2-Methylpropanoyl-CoA + Enzyme N6-(dihydrolipoyl)lysine <=> CoA + [Dihydrolipoyllysine-residue (2-methylpropanoyl)transferase] S-(2-methylpropanoyl)dihydrolipoyllysine (R02662, EC 2.3.1.168). Catalysed by 2-oxoisovalerate dehydrogenase E2 component (dihydrolipoyl transacylase): bfmBB.
  L-Valine <=> 3-Methyl-2-oxobutanoic acid. L-Valine + 2-Oxoglutarate <=> 3-Methyl-2-oxobutanoic acid + L-Glutamate (R01214, EC 2.6.1.42). Catalysed by branched-chain amino acid aminotransferase: ilvE.
  2-Methyl-3-oxopropanoate => Propanoyl-CoA. 2-Methyl-3-oxopropanoate + CoA + NAD+ <=> Propanoyl-CoA + CO2 + NADH + H+ (R00922, EC 1.2.1.27). Catalysed by malonate-semialdehyde dehydrogenase (acetylating) / methylmalonate-semialdehyde dehydrogenase: iolA (LMOSLCC7179_0371).
  L-Isoleucine <=> (S)-3-Methyl-2-oxopentanoic acid. L-Isoleucine + 2-Oxoglutarate <=> (S)-3-Methyl-2-oxopentanoic acid + L-Glutamate (R02199, EC 2.6.1.42). Catalysed by branched-chain amino acid aminotransferase: ilvE.

## Other genes on the map
  LMOSLCC7179_0986: 3-hydroxyisobutyrate dehydrogenase
